AGORA2 Staphylococcus aureus M0329: Arginine and proline metabolism
Organism: Staphylococcus aureus M0329
24 reactions and 25 genes.

reaction | equation | compartment | EC | gene rule | PMID
5-deoxyadenosine nuclosidase | 5-Deoxyadenosine + Water => 5-deoxyribose + Adenine | cytosol | - | - | -
acetylornithine transaminase | N(2)-acetyl-L-ornithine + 2-Oxoglutarate <=> 2-acetamido-5-oxopentanoate + L-glutamate | cytosol | 2.6.1.11 | 1157022.3.132_7.peg | -
ornithine transacetylase | N(2)-acetyl-L-ornithine + L-glutamate <=> N-acetyl-L-glutamate(2-) + Ornithine | cytosol | 2.3.1.35 | 1157022.3.1986_17.peg | -
acetylglutamate kinase | N-acetyl-L-glutamate(2-) + ATP => N-acetyl-L-gamma-glutamyl phosphate(3-) + ADP | cytosol | 2.7.2.8 | 1157022.3.131_19_1.peg | -
ornithine transaminase | 2-Oxoglutarate + Ornithine => L-Glutamate 5-semialdehyde + L-glutamate | cytosol | 2.6.1.13 | SYI_RS04855 | -
Adenosylmethionine Decarboxylase | S-Adenosyl-L-methionine + proton => S-Adenosylmethioninamine + Carbon dioxide | cytosol | 4.1.1.50 | - | -
allophanate hydrolase | Allophanate + Water + 3 proton => 2 Carbon dioxide + 2 Ammonium | cytosol | 3.5.1.54 | (SYI_RS07785 or SYI_RS12345) and (SYI_RS12350 or SYI_RS07780) | -
amidase | 4-Guanidinobutanamide + Water => 4-Guanidinobutanoate + Ammonium | cytosol | 3.5.1.4 | SYI_RS14460 | -
amidase | Water + 2-Phenylacetamide => Ammonium + phenylacetate | cytosol | 3.5.1.4 | SYI_RS14460 | -
amidase | Acetamide + Water => Acetate + Ammonium | cytosol | 3.5.1.4 | SYI_RS14460 | -
amidase | Acrylamide + Water => acrylate + Ammonium | cytosol | 3.5.1.4 | SYI_RS14460 | -
Arginine deiminase | L-arginine + Water => L-citrulline + Ammonium | cytosol | 3.5.3.6 | SYI_RS17420 | -
arginine decarboxylase | L-arginine + proton => agmatinium(2+) + Carbon dioxide | cytosol | 4.1.1.19 | SYI_RS06550 | -
agmatinase | agmatinium(2+) + Water => Putrescine + Urea | cytosol | 3.5.3.11 | - | -
urease | Water + 2 proton + Urea => Carbon dioxide + 2 Ammonium | cytosol | 3.5.1.5 | (SYI_RS15710 and SYI_RS15720 and SYI_RS15715) or (SYI_RS15735 and SYI_RS15725 and SYI_RS15730 and SYI_RS15740) | -
Carbamate kinase | ATP + Carbon dioxide + Ammonium <=> ADP + Carbamoyl phosphate + 2 proton | cytosol | 2.7.2.2 | SYI_RS17405 or SYI_RS10185 | -
L-Erythro-4-Hydroxyglutamate:2-Oxoglutarate Aminotransferase | 2-Oxoglutarate + erythro-4-hydroxy-L-glutamate(1-) => 4-hydroxy-2-oxoglutarate(2-) + L-glutamate | cytosol | 2.6.1.1 | SYI_RS14110 | -
methylthioadenosine nucleosidase | 5-Methylthioadenosine + Water => 5-Methylthio-D-ribose + Adenine | cytosol | 3.2.2.16 | SYI_RS12300 and SYI_RS12300 | -
Nitric Oxide Synthase (Intermediate Forming) | L-arginine + proton + Nicotinamide adenine dinucleotide phosphate - reduced + O2 => Water + Nicotinamide adenine dinucleotide phosphate + N-(omega)-Hydroxyarginine | cytosol | 1.14.13.39 | SYI_RS14005 | -
N-(omega)-Hydroxyarginine,NADPH:oxygen oxidoreductase (nitric-oxide-forming) | Nicotinamide adenine dinucleotide phosphate - reduced + 2 N-(omega)-Hydroxyarginine + 2 O2 => 2 L-citrulline + 2 Water + proton + Nicotinamide adenine dinucleotide phosphate + 2 Nitric oxide | cytosol | 1.14.13.165 | SYI_RS14005 | -
L-ProlineNADP+ 5-oxidoreductase | Nicotinamide adenine dinucleotide phosphate + L-proline <=> 1-Pyrroline-5-carboxylate + 2 proton + Nicotinamide adenine dinucleotide phosphate - reduced | cytosol | 1.5.1.2 | SYI_RS11835 | -
L-ProlineNAD+ 5-Oxidoreductase | Nicotinamide adenine dinucleotide + L-proline => 1-Pyrroline-5-carboxylate + 2 proton + Nicotinamide adenine dinucleotide - reduced | cytosol | 1.5.1.2, 1.5.99.8 | SYI_RS11835 | -
Proline Dehydrogenase | Flavin adenine dinucleotide oxidized + L-proline => 1-Pyrroline-5-carboxylate + Flavin adenine dinucleotide reduced + proton | cytosol | 1.5.-.-, 1.5.99.8 | SYI_RS13095 | -
Proline dehydrogenase (trans-4-Hydroxy-L-proline) | trans-4-hydroxy-L-proline + Flavin adenine dinucleotide oxidized <=> L-1-Pyrroline-3-hydroxy-5-carboxylate + Flavin adenine dinucleotide reduced + proton | cytosol | 1.5.99.8 | SYI_RS13095 | -

Genes: 1157022.3.131_19_1.peg, 1157022.3.132_7.peg, SYI_RS07785, SYI_RS12345, SYI_RS12350, SYI_RS07780, SYI_RS14460, SYI_RS17420, SYI_RS06550, SYI_RS17405, SYI_RS10185, SYI_RS14110, SYI_RS12300, SYI_RS14005, SYI_RS04855, 1157022.3.1986_17.peg, SYI_RS11835, SYI_RS13095, SYI_RS15710, SYI_RS15720, SYI_RS15715, SYI_RS15735, SYI_RS15725, SYI_RS15730, SYI_RS15740